One subsystem of EMBL GEMs Eubacterium ramulus ATCC 29099, a genome-scale metabolic model of Eubacterium ramulus ATCC 29099: 95 reactions and 74 genes.
The model file names no subsystems; reactions are grouped by the subsystem or pathway that their identifiers have in BiGG, VMH, KEGG or MetaCyc, so a group may be only a fragment of its pathway.

1. 4-amino-2-methyl-5-phosphomethylpyrimidine synthetase
   5-amino-1-(5-phospho-D-ribosyl)imidazole + H2O + NAD+ => 4-Amino-2-methyl-5-phosphomethylpyrimidine + 2 Formate + 3 H+ + NADH  (cytosol)
   Genes: thiC

2. Phosphomethylpyrimidine kinase, EC 2.7.4.7
   4-Amino-2-methyl-5-phosphomethylpyrimidine + ATP => 2-Methyl-4-amino-5-hydroxymethylpyrimidine diphosphate + ADP  (cytosol)
   Genes: WP_021739448.1

3. Thiamine-phosphate diphosphorylase, EC 2.5.1.3
   2-Methyl-4-amino-5-hydroxymethylpyrimidine diphosphate + 4-Methyl-5-(2-phosphoethyl)-thiazole + H+ => Diphosphate + Thiamin monophosphate  (cytosol)
   Genes: WP_021739201.1 or thiE or WP_021739448.1

4. Thiamine-phosphate kinase, EC 2.7.4.16
   ATP + Thiamin monophosphate => ADP + Thiamine diphosphate  (cytosol)
   Genes: ACIRUQ_RS15465

5. Acidphosphatase, EC 3.1.3.2
   2 H2O + Thiamine diphosphate => H+ + 2 Phosphate + Thiamin  (cytosol)

6. Aspartate 1-decarboxylase, EC 4.1.1.15
   L-Aspartate + H+ => Beta-Alanine + CO2  (cytosol)
   Genes: WP_021739034.1 or panD

7. Pantothenate synthase, EC 6.3.2.1
   Beta-Alanine + ATP + (R)-Pantoate => AMP + H+ + (R)-Pantothenate + Diphosphate  (cytosol)
   Genes: WP_021739922.1 or cmk

8. Pantothenate kinase, EC 2.7.1.33
   ATP + (R)-Pantothenate => D-4'-Phosphopantothenate + ADP + H+  (cytosol)
   Genes: ACIRUQ_RS11630

9. Phosphopantothenate-cysteine ligase, EC 6.3.2.5
   D-4'-Phosphopantothenate + CTP + L-Cysteine => N-((R)-4-Phosphopantothenoyl)-L-cysteine + CMP + H+ + Diphosphate  (cytosol)
   Genes: WP_021739920.1

10. Phosphopantothenoylcysteine decarboxylase, EC 4.1.1.36
   N-((R)-4-Phosphopantothenoyl)-L-cysteine + H+ => CO2 + Pantetheine 4'-phosphate  (cytosol)
   Genes: WP_021739920.1

11. Pantetheine-phosphate adenylyltransferase, EC 2.7.7.3
   ATP + H+ + Pantetheine 4'-phosphate => Dephospho-CoA + Diphosphate  (cytosol)
   Genes: coaD

12. Dephospho-CoA kinase, EC 2.7.1.24
   ATP + Dephospho-CoA => ADP + CoA + H+  (cytosol)
   Genes: coaE

13. Biotin synthase, EC 2.8.1.6
   Dethiobiotin + 2 Sulfur <=> Biotin + Hydrogen sulfide  (cytosol)
   Genes: WP_021739171.1

14. Biotin synthase, EC 2.8.1.6
   S-Adenosyl-L-methionine + Dethiobiotin + Sulfur => Biotin + 5'-Deoxyadenosine + H+ + L-Methionine  (cytosol)
   Genes: WP_021737882.1

15. 5'-deoxyadenosine nuclosidase
   5'-Deoxyadenosine + H2O => 5'-deoxyribose + Adenine  (cytosol)

16. Chorismate pyruvate lyase, EC 4.1.3.40
   Chorismate => 4-Hydroxybenzoate + Pyruvate  (cytosol)

17. Hydroxybenzoate octaprenyltransferase, EC 2.5.1.39
   4-Hydroxybenzoate + All-trans-Octaprenyl diphosphate => 3-Octaprenyl-4-hydroxybenzoate + Diphosphate  (cytosol)

18. Octaprenyl-hydroxybenzoate decarboxylase, EC 4.1.1.98
   3-Octaprenyl-4-hydroxybenzoate + H+ => 2-Octaprenylphenol + CO2  (cytosol)

19. 2-Octaprenylphenol hydroxylase
   2-Octaprenylphenol + 0.5 O2 => 2-Octaprenyl-6-hydroxyphenol  (cytosol)
   Genes: WP_021740382.1

20. 1-deoxy-D-xylulose 5-phosphate synthase, EC 2.2.1.7
   Glyceraldehyde 3-phosphate + H+ + Pyruvate => CO2 + 1-deoxy-D-xylulose 5-phosphate  (cytosol)
   Genes: WP_021739789.1

21. 1-deoxy-D-xylulose reductoisomerase, EC 1.1.1.267
   1-deoxy-D-xylulose 5-phosphate + H+ + NADPH => 2-C-methyl-D-erythritol 4-phosphate + NADP+  (cytosol)
   Genes: WP_044963452.1

22. 2-C-methyl-D-erythritol 4-phosphate cytidylyltransferase, EC 2.7.7.60
   2-C-methyl-D-erythritol 4-phosphate + CTP + H+ => 4-(cytidine 5'-diphospho)-2-C-methyl-D-erythritol + Diphosphate  (cytosol)
   Genes: WP_021740681.1

23. 4-(cytidine 5'-diphospho)-2-C-methyl-D-erythritol kinase, EC 2.7.1.148
   4-(cytidine 5'-diphospho)-2-C-methyl-D-erythritol + ATP => 2-phospho-4-(cytidine 5'-diphospho)-2-C-methyl-D-erythritol + ADP + H+  (cytosol)
   Genes: WP_021737818.1

24. 2-C-methyl-D-erythritol 2,4-cyclodiphosphate synthase, EC 4.6.1.12
   2-phospho-4-(cytidine 5'-diphospho)-2-C-methyl-D-erythritol => 2-C-methyl-D-erythritol 2,4-cyclodiphosphate + CMP  (cytosol)
   Genes: WP_044963476.1

25. 2C-methyl-D-erythritol 2,4 cyclodiphosphate dehydratase
   2-C-methyl-D-erythritol 2,4-cyclodiphosphate + NADH => 1-hydroxy-2-methyl-2-(E)-butenyl 4-diphosphate + H2O + NAD+  (cytosol)
   Genes: ispG

26. 1-hydroxy-2-methyl-2-(E)-butenyl 4-diphosphate reductase (dmpp), EC 1.17.1.2
   H+ + 1-hydroxy-2-methyl-2-(E)-butenyl 4-diphosphate + NADH => Dimethylallyl diphosphate + H2O + NAD+  (cytosol)
   Genes: WP_021739977.1 or ispH

27. Dimethylallyltranstransferase, EC 2.5.1.1
   Dimethylallyl diphosphate + Isopentenyl diphosphate => Geranyl diphosphate + Diphosphate  (cytosol)
   Genes: WP_044964026.1

28. Geranyltranstransferase, EC 2.5.1.10
   Geranyl diphosphate + Isopentenyl diphosphate => Farnesyl diphosphate + Diphosphate  (cytosol)
   Genes: WP_044964026.1

29. Octaprenyl pyrophosphate synthase, EC 2.5.1.90
   Farnesyl diphosphate + 5 Isopentenyl diphosphate => All-trans-Octaprenyl diphosphate + 5 Diphosphate  (cytosol)

30. 1,4-dihydroxy-2-naphthoate octaprenyltransferase
   1,4-Dihydroxy-2-naphthoate + All-trans-Octaprenyl diphosphate => 2-Demethylmenaquinone 8 + CO2 + H+ + Diphosphate  (cytosol)

31. S-adenosylmethione:2-demethylmenaquinone methyltransferase
   2-Demethylmenaquinone 8 + S-Adenosyl-L-methionine => S-Adenosyl-L-homocysteine + H+ + Menaquinone 8  (cytosol)

32. L-aspartate oxidase
   L-Aspartate + Menaquinone 8 => H+ + Iminoaspartate + Menaquinol 8  (cytosol)

33. Quinolinate synthase, EC 2.5.1.72
   Dihydroxyacetone phosphate + Iminoaspartate => 2 H2O + Phosphate + Quinolinate  (cytosol)
   Genes: WP_021738707.1

34. Nicotinate-nucleotide diphosphorylase (carboxylating), EC 2.4.2.19
   2 H+ + 5-Phospho-alpha-D-ribose 1-diphosphate + Quinolinate => CO2 + Nicotinate D-ribonucleotide + Diphosphate  (cytosol)
   Genes: WP_021738706.1

35. Undecaprenyl diphosphate synthase, EC 2.5.1, 2.5.1.31, 2.5.1.
   Farnesyl diphosphate + 8 Isopentenyl diphosphate => 8 Diphosphate + Undecaprenyl diphosphate  (cytosol)
   Genes: WP_044963486.1

36. 1-hydroxy-2-methyl-2-(E)-butenyl 4-diphosphate reductase (ipdp), EC 1.17.1.2
   H+ + 1-hydroxy-2-methyl-2-(E)-butenyl 4-diphosphate + NADH => H2O + Isopentenyl diphosphate + NAD+  (cytosol)
   Genes: WP_021739977.1 or ispH

37. Pyridoxine 5'-phosphate synthase
   1-deoxy-D-xylulose 5-phosphate + NAD+ + O-Phospho-4-hydroxy-L-threonine => CO2 + H+ + 2 H2O + NADH + Pyridoxine 5'-phosphate + Phosphate  (cytosol)

38. Pyridoxine 5'-phosphate oxidase, EC 1.4.3.5
   O2 + Pyridoxine 5'-phosphate => Hydrogen peroxide + Pyridoxal 5'-phosphate  (cytosol)
   Genes: WP_021739155.1

39. D-alanine transaminase
   D-Alanine + Pyridoxal 5'-phosphate => Pyridoxamine 5'-phosphate + Pyruvate  (cytosol)
   Genes: WP_021738422.1

40. Pyridoxamine 5'-phosphate oxidase, EC 1.4.3.5
   H2O + O2 + Pyridoxamine 5'-phosphate => Hydrogen peroxide + Ammonium + Pyridoxal 5'-phosphate  (cytosol)
   Genes: WP_021739155.1

41. Alanine transaminase
   L-Alanine + Pyridoxal 5'-phosphate => Pyridoxamine 5'-phosphate + Pyruvate  (cytosol)
   Genes: WP_021738422.1

42. Pyridoxine 5-phosphate phosphatase, EC 3.1.3.74
   H2O + Pyridoxine 5'-phosphate => Phosphate + Pyridoxine  (cytosol)
   Genes: WP_021739006.1

43. Pyridoxine kinase, EC 2.7.1.35
   ATP + Pyridoxine => ADP + H+ + Pyridoxine 5'-phosphate  (cytosol)

44. Thiazole phosphate synthesis
   ATP + L-Cysteine + 1-deoxy-D-xylulose 5-phosphate + L-Tyrosine => 4-Methyl-5-(2-phosphoethyl)-thiazole + L-Alanine + AMP + CO2 + H+ + H2O + Diphosphate + 4-Hydroxy-benzyl alcohol  (cytosol)
   Genes: WP_044963472.1 or (thiI and ACIRUQ_RS08340)

45. 3,4-Dihydroxy-2-butanone-4-phosphate synthase, EC 4.1.99.12
   D-Ribulose 5-phosphate => 3,4-dihydroxy-2-butanone 4-phosphate + Formate + H+  (cytosol)
   Genes: ACIRUQ_RS14425

46. Riboflavin synthase, EC 2.5.1.78
   4-(1-D-Ribitylamino)-5-aminouracil + 3,4-dihydroxy-2-butanone 4-phosphate => 6,7-Dimethyl-8-(1-D-ribityl)lumazine + 2 H2O + Phosphate  (cytosol)
   Genes: ribH or (ACIRUQ_RS14420 and ribH)

47. Riboflavin synthase, EC 2.5.1.9
   2 6,7-Dimethyl-8-(1-D-ribityl)lumazine => 4-(1-D-Ribitylamino)-5-aminouracil + Riboflavin  (cytosol)
   Genes: ribH or (ACIRUQ_RS14420 and ribH)

48. Riboflavin kinase, EC 2.7.1.26
   ATP + Riboflavin => ADP + FMN + H+  (cytosol)
   Genes: WP_021738039.1 or ACIRUQ_RS06985

49. FMN adenylyltransferase, EC 2.7.7.2
   ATP + FMN + H+ => FAD + Diphosphate  (cytosol)
   Genes: ACIRUQ_RS06985

50. 2,3-dihydroxybenzoylserine hydrolase
   2,3-dihydroxybenzoylserine + H2O => 2,3-Dihydroxybenzoate + L-Serine  (cytosol)

51. 2,3-dihydroxybenzoate adenylate synthase, EC 2.7.7.58
   2,3-Dihydroxybenzoate + ATP + H+ => (2,3-Dihydroxybenzoyl)adenylate + Diphosphate  (cytosol)

52. Enterochelin synthase
   3 (2,3-Dihydroxybenzoyl)adenylate + 3 L-seryl-AMP => 6 AMP + Enterochelin + 6 H+  (cytosol)

53. (L-seryl)adenylate synthase
   ATP + H+ + L-Serine <=> Diphosphate + L-seryl-AMP  (cytosol)
   Genes: ACIRUQ_RS06805

54. Erythrose 4-phosphate dehydrogenase, EC 1.2.1.72
   D-Erythrose 4-phosphate + H2O + NAD+ <=> 4-Phospho-D-erythronate + 2 H+ + NADH  (cytosol)

55. Erythronate 4-phosphate (4per) dehydrogenase, EC 1.1.1.290
   4-Phospho-D-erythronate + NAD+ <=> H+ + NADH + 2-Oxo-3-hydroxy-4-phosphobutanoate  (cytosol)

56. O-Phospho-4-hydroxy-L-threonine:2-oxoglutarate aminotransferase, EC 2.6.1.52
   L-Glutamate + 2-Oxo-3-hydroxy-4-phosphobutanoate <=> 2-Oxoglutarate + O-Phospho-4-hydroxy-L-threonine  (cytosol)
   Genes: serC

57. 4-Hydroxy-L-threonine synthase, EC 4.2.3.1
   H2O + O-Phospho-4-hydroxy-L-threonine => 4-Hydroxy-L-threonine + Phosphate  (cytosol)
   Genes: WP_044963334.1

58. 4-Hydroxy-L-threonine kinase, EC 2.7.1
   4-Hydroxy-L-threonine + ATP => ADP + H+ + O-Phospho-4-hydroxy-L-threonine  (cytosol)

59. GTP cyclohydrolase I, EC 3.5.4.16
   GTP + H2O => 2-Amino-4-hydroxy-6-(erythro-1,2,3-trihydroxypropyl)dihydropteridine triphosphate + Formate + H+  (cytosol)
   Genes: folE or queF

60. Dihydroneopterin triphosphate pyrophosphatase, EC 3.6.1.67
   2-Amino-4-hydroxy-6-(erythro-1,2,3-trihydroxypropyl)dihydropteridine triphosphate + H2O => Dihydroneopterin monophosphate + H+ + Diphosphate  (cytosol)
   Genes: ACIRUQ_RS09110 or WP_021738808.1

61. Dihydroneopterin monophosphate dephosphorylase, EC 3.6.1.-
   Dihydroneopterin monophosphate + H2O => Dihydroneopterin + Phosphate  (cytosol)
   Genes: WP_021738808.1

62. Dihydroneopterin aldolase reversible, EC 4.1.2.25
   Dihydroneopterin <=> 6-hydroxymethyl dihydropterin + Glycolaldehyde  (cytosol)
   Genes: WP_021740080.1

63. 6-hydroxymethyl-dihydropterin pyrophosphokinase, EC 2.7.6.3
   6-hydroxymethyl dihydropterin + ATP => 6-hydroxymethyl-dihydropterin pyrophosphate + AMP + H+  (cytosol)

64. Dihydropteroate synthase, EC 2.5.1.15
   4-Aminobenzoate + 6-hydroxymethyl-dihydropterin pyrophosphate => Dihydropteroate + Diphosphate  (cytosol)
   Genes: WP_021739529.1

65. Dihydrofolate synthase, EC 6.3.2.17
   ATP + Dihydropteroate + L-Glutamate => ADP + 7,8-Dihydrofolate + H+ + Phosphate  (cytosol)
   Genes: WP_021739531.1 or WP_021740805.1

66. Dihydrofolate reductase, EC 1.5.1.3
   7,8-Dihydrofolate + H+ + NADPH <=> NADP+ + 5,6,7,8-Tetrahydrofolate  (cytosol)
   Genes: ACIRUQ_RS10325

67. GTP cyclohydrolase II (25drapp), EC 3.5.4.25
   GTP + 3 H2O => 2,5-Diamino-6-(ribosylamino)-4-(3H)-pyrimidinone 5'-phosphate + Formate + 2 H+ + Diphosphate  (cytosol)
   Genes: ACIRUQ_RS14425

68. Diaminohydroxyphosphoribosylaminopryrimidine deaminase (25drapp), EC 3.5.4.26
   2,5-Diamino-6-(ribosylamino)-4-(3H)-pyrimidinone 5'-phosphate + H+ + H2O => 5-Amino-6-(5'-phosphoribosylamino)uracil + Ammonium  (cytosol)
   Genes: ribD

69. 5-amino-6-(5-phosphoribosylamino)uracil reductase, EC 1.1.1.193
   5-Amino-6-(5'-phosphoribosylamino)uracil + H+ + NADPH => 5-Amino-6-(5'-phosphoribitylamino)uracil + NADP+  (cytosol)
   Genes: ribD

70. Pyrimidine phosphatase, EC 3.1.3.-
   5-Amino-6-(5'-phosphoribitylamino)uracil + H2O => 4-(1-D-Ribitylamino)-5-aminouracil + Phosphate  (cytosol)

71. GTP diphosphokinase, EC 2.7.6.5
   ATP + GTP => AMP + Guanosine 3'-diphosphate 5'-triphosphate + H+  (cytosol)
   Genes: ACIRUQ_RS09155 or WP_081695210.1

72. Guanosine 3'-diphosphate 5'-triphosphate 3'-diphosphatase, EC 3.1.7.2
   Guanosine 3'-diphosphate 5'-triphosphate + H2O => GTP + Diphosphate  (cytosol)

73. Hydroxyethylthiazole kinase, EC 2.7.1.50
   4-Methyl-5-(2-hydroxyethyl)-thiazole + ATP => 4-Methyl-5-(2-phosphoethyl)-thiazole + ADP + H+  (cytosol)
   Genes: WP_021739445.1

74. Hydroxymethylpyrimidine kinase (ATP), EC 2.7.1.49
   4-Amino-5-hydroxymethyl-2-methylpyrimidine + ATP => 4-Amino-2-methyl-5-phosphomethylpyrimidine + ADP + H+  (cytosol)
   Genes: WP_021739448.1

75. 3-methyl-2-oxobutanoate hydroxymethyltransferase, EC 2.1.2.11
   3-Methyl-2-oxobutanoate + H2O + 5,10-Methylenetetrahydrofolate => 2-Dehydropantoate + 5,6,7,8-Tetrahydrofolate  (cytosol)
   Genes: panB

76. 2-dehydropantoate 2-reductase, EC 1.1.1.169
   2-Dehydropantoate + H+ + NADPH => NADP+ + (R)-Pantoate  (cytosol)
   Genes: ilvC

77. NAD diphosphatase, EC 3.6.1.9
   H2O + NAD+ => AMP + 2 H+ + NMN  (cytosol)
   Genes: WP_021740448.1 or WP_044964066.1

78. NAD kinase, EC 2.7.1.23
   ATP + NAD+ => ADP + H+ + NADP+  (cytosol)
   Genes: ACIRUQ_RS04620

79. NAD synthase (nh3), EC 6.3.1.5
   ATP + Deamino-NAD+ + Ammonium => AMP + H+ + NAD+ + Diphosphate  (cytosol)
   Genes: WP_021737834.1

80. Nicotinamidase, EC 3.5.1.19
   H2O + Nicotinamide => Nicotinate + Ammonium  (cytosol)
   Genes: ACIRUQ_RS04830

81. Naphthoate synthase, EC 4.1.3.36
   O-Succinylbenzoyl-CoA => CoA + 1,4-Dihydroxy-2-naphthoate  (cytosol)

82. Ribosylnicotinamide kinase, EC 2.7.1.22
   ATP + N Ribosylnicotinamide C11H15N2O5 => ADP + H+ + NMN  (cytosol)
   Genes: WP_021739671.1

83. Biotin synthase
   [2Fe-2S] iron-sulfur cluster + S-Adenosyl-L-methionine + Dethiobiotin => [2Fe-1S] desulfurated iron-sulfur cluster + Biotin + 5'-Deoxyadenosine + H+ + L-Methionine  (cytosol)
   Genes: WP_021737882.1

84. ISC [2Fe-2S] regeneration
   [2Fe-1S] desulfurated iron-sulfur cluster + IscS with bound sulfur + IscU scaffold protein => 4 H+ + IscS sulfur acceptor protein + IscU with bound [2Fe-2S] cluster  (cytosol)
   Genes: (nifS and WP_044963481.1) or (WP_021739887.1 and WP_044963481.1) or (WP_044962792.1 and WP_044963481.1)

85. ISC Cysteine desulfuration
   L-Cysteine + IscS sulfur acceptor protein => L-Alanine + IscS with bound sulfur  (cytosol)
   Genes: nifS or WP_021739887.1 or WP_044962792.1

86. ISC [2Fe-2S] Transfer
   4 H+ + IscU with bound [2Fe-2S] cluster => [2Fe-2S] iron-sulfur cluster + IscU scaffold protein  (cytosol)
   Genes: (nifS and WP_044963481.1) or (WP_044962792.1 and WP_044963481.1)

87. Glutamate-1-semialdehyde aminotransferase, EC 5.4.3.8
   L-Glutamate 1-semialdehyde <=> 5-Amino-4-oxopentanoate  (cytosol)
   Genes: WP_044962789.1

88. Porphobilinogen synthase, EC 4.2.1.24
   2 5-Amino-4-oxopentanoate => H+ + 2 H2O + Porphobilinogen  (cytosol)
   Genes: WP_044962786.1

89. Hydroxymethylbilane synthase, EC 4.3.1.8
   H2O + 4 Porphobilinogen => Hydroxymethylbilane + 4 Ammonium  (cytosol)
   Genes: hemC

90. Uroporphyrinogen-III synthase, EC 4.2.1.75
   Hydroxymethylbilane => H2O + Uroporphyrinogen III  (cytosol)
   Genes: WP_021738227.1

91. Uroporphyrinogen methyltransferase, EC 2.1.1.107
   2 S-Adenosyl-L-methionine + Uroporphyrinogen III => 2 S-Adenosyl-L-homocysteine + Dihydrosirohydrochlorin + H+  (cytosol)
   Genes: WP_021738227.1 or WP_081695192.1

92. Sirohydrochlorin dehydrogenase (NAD), EC 1.3.1.76
   Dihydrosirohydrochlorin + NAD+ => H+ + NADH + Sirohydrochlorin  (cytosol)
   Genes: WP_081695192.1

93. Sirohydrochlorin ferrochelatase, EC 4.99.1.4
   Fe2+ + Sirohydrochlorin => 3 H+ + Siroheme  (cytosol)
   Genes: WP_081695192.1

94. Glutamyl-tRNA reductase, EC 1.2.1.70
   L-Glutamyl-tRNA(Glu) + H+ + NADPH => L-Glutamate 1-semialdehyde + NADP+ + TRNA (Glu)  (cytosol)
   Genes: WP_021738224.1

95. Glutamyl-tRNA synthetase, EC 6.1.1.24
   ATP + L-Glutamate + TRNA (Glu) => AMP + L-Glutamyl-tRNA(Glu) + Diphosphate  (cytosol)
   Genes: gltX

Genes: WP_044963334.1, WP_021738422.1, thiC, ribD, WP_021739034.1, panD, WP_021739171.1, WP_021737882.1, WP_021737818.1, ACIRUQ_RS14425, ACIRUQ_RS10325, WP_021739531.1, WP_021740805.1, WP_021740080.1, WP_021739529.1, WP_044964026.1, WP_021739977.1, ispH, WP_021738808.1, ACIRUQ_RS09110, coaE, ilvC, WP_044963452.1, WP_021739789.1, ACIRUQ_RS06985, WP_044962789.1, WP_021738224.1, gltX, folE, queF, ACIRUQ_RS09155, WP_081695210.1, WP_021739445.1, hemC, WP_021739448.1, nifS, WP_044963481.1, WP_021739887.1, WP_044962792.1, ispG, WP_044963476.1, WP_021740681.1, panB, WP_021740448.1, WP_044964066.1, ACIRUQ_RS04620, WP_021737834.1, ACIRUQ_RS04830, WP_021738706.1, serC, WP_021740382.1, WP_021739922.1, cmk, WP_021739155.1, WP_021739006.1, ACIRUQ_RS11630, WP_044962786.1, WP_021739920.1, coaD, WP_021738707.1, WP_021738039.1, ribH, ACIRUQ_RS14420, WP_021739671.1, ACIRUQ_RS06805, WP_081695192.1, WP_044963472.1, thiI, ACIRUQ_RS08340, ACIRUQ_RS15465, WP_021739201.1, thiE, WP_044963486.1, WP_021738227.1

Subsystem: Cofactor and Prosthetic Group Biosynthesis